One subsystem of ah2.chip6.200301_constrained (YahyaFarooqi/AntiGEM), a genome-scale metabolic model of Bacillus subtilis subsp. subtilis str. 168: 3 reactions and 4 genes.
The model file names no subsystems; reactions are grouped by the subsystem or pathway that their identifiers have in BiGG, VMH, KEGG or MetaCyc, so a group may be only a fragment of its pathway.

- 4-Methyl-2-oxopentanoate + CoA + NAD+ => CO2 + Isovaleryl-CoA + NADH in the cytosol. 2-oxoisovalerate dehydrogenase (acylating; 4-methyl-2-oxopentaoate) (EC 1.2.1.25), encoded by bkdAA [BSU24050] and bkdAB [BSU24040] and bkdB [BSU24030] and lpdV [BSU24060]. Rhea 25179, 25180; KEGG R01651; MetaNetX MNXR102172.
- 3-Methyl-2-oxobutanoate + CoA + NAD+ => CO2 + Isobutyryl-CoA + NADH in the cytosol. 2-oxoisovalerate dehydrogenase (acylating; 3-methyl-2-oxobutanoate) (EC 1.2.1.25), encoded by bkdAA [BSU24050] and bkdAB [BSU24040] and bkdB [BSU24030] and lpdV [BSU24060]. Rhea 13997, 13999; KEGG R01210; MetaNetX MNXR102173.
- (S)-3-Methyl-2-oxopentanoate + CoA + NAD+ => 2-Methylbutanoyl-CoA + CO2 + NADH in the cytosol. 2-oxoisovalerate dehydrogenase (acylating; 3-methyl-2-oxopentanoate) (EC 1.2.1.25), encoded by bkdAA [BSU24050] and bkdAB [BSU24040] and bkdB [BSU24030] and lpdV [BSU24060]. Rhea 30907, 30908; MetaNetX MNXR102174.

Genes: bkdAA, bkdAB, bkdB, lpdV

Subsystem: Valine, leucine and isoleucine degradation